Bile acid metabolism in Escherichia coli SWW33
Subsystem of AGORA2 Escherichia coli SWW33, a genome-scale metabolic model of Escherichia coli SWW33, version 2.01. It holds 3 reactions.

1. 7-alpha-hydroxysteroid dehydrogenase (7AHSDH)
   Cholate + NAD+ ⇌ 3alpha,12alpha-Dihydroxy-7-oxo-5beta-cholanate + H+ + NADH  (cytosol)

2. 7-alpha hydroxysteroid dehydrogenase, NAD+ dependent, cholate specific, periplasmatic (7AHSDHepp)
   Cholate [periplasm] + NAD+ [cytosol] ⇌ 3alpha,12alpha-Dihydroxy-7-oxo-5beta-cholanate [periplasm] + H+ [cytosol] + NADH [cytosol]

3. 7-alpha hydroxysteroid dehydrogenase, NAD+ dependent, chenodeoxycholate specific, periplasmatic (CDCA7aHSDHepp)
   chenodeoxycholate [periplasm] + NAD+ [cytosol] ⇌ 7-Dehydrochenodeoxycholate [periplasm] + H+ [cytosol] + NADH [cytosol]